Results_151006_Aerobic_0.25_iMM904_NADcorrected_1127_FTHFLm_Rintala_Aerobic_g_m_n_c (tlawrence3/Tasmanian-Devil): Quinone Biosynthesis
Organism: Saccharomyces cerevisiae S288C
9 reactions and 9 genes.
The model file names no subsystems; reactions are grouped by the subsystem or pathway that their identifiers have in BiGG, VMH, KEGG or MetaCyc, so a group may be only a fragment of its pathway.

1. S adenosyl L methionine3 hexaprenyl 4 5 dihydroxylate O methyltransferase  mitochondrial, EC 2.1.1.114
   3 Hexaprenyl 4 5 dihydroxybenzoate + S Adenosyl L methionine => 3 Hexaprenyl 4 hydroxy 5 methoxybenzoate + S Adenosyl L homocysteine  (mitochondrion)
   Genes: COQ3 [YOL096C] and COQ4 [YDR204W] and COQ5 [YML110C] and COQ6 [YGR255C] and CAT5 [YOR125C] and COQ8 [YGL119W] and COQ9 [YLR201C]

2. 3 Hexaprenyl 4 hydroxy 5 methoxybenzoate decarboxylase  mitochondrial, EC 4.1.1
   3 Hexaprenyl 4 hydroxy 5 methoxybenzoate => 2 Hexaprenyl 6 methoxyphenol + CO2  (mitochondrion)

3. 2 Hexaprenyl 6 methoxyphenol monooxygenase  mitochondrial
   2 Hexaprenyl 6 methoxyphenol => 2 Hexaprenyl 6 methoxy 1 4 benzoquinone  (mitochondrion)
   Genes: COQ3 [YOL096C] and COQ4 [YDR204W] and COQ5 [YML110C] and COQ6 [YGR255C] and CAT5 [YOR125C] and COQ8 [YGL119W] and COQ9 [YLR201C]

4. 2 hexaprenyl 6 methoxy 1 4 benzoquinone methyltransferase  mitochondrial
   2 Hexaprenyl 6 methoxy 1 4 benzoquinone + S Adenosyl L methionine => 2 hexaprenyl 3 methyl 6 methoxy 1 4 benzoquinone + S Adenosyl L homocysteine  (mitochondrion)
   Genes: COQ3 [YOL096C] and COQ4 [YDR204W] and COQ5 [YML110C] and COQ6 [YGR255C] and CAT5 [YOR125C] and COQ8 [YGL119W] and COQ9 [YLR201C]

5. 2 hexaprenyl 3 methyl 6 methoxy 1 4 benzoquinone monooxygenase  mitochondrial
   2 hexaprenyl 3 methyl 6 methoxy 1 4 benzoquinone => 2 hexaprenyl 3 methyl 5 hydroxy 6 methoxy 1 4 benzoquinone  (mitochondrion)
   Genes: COQ3 [YOL096C] and COQ4 [YDR204W] and COQ5 [YML110C] and COQ6 [YGR255C] and CAT5 [YOR125C] and COQ8 [YGL119W] and COQ9 [YLR201C]

6. 2 hexaprenyl 3 methyl 5 hydroxy 6 methoxy 1 4 benzoquinone methyltransferase  mitochondrial
   2 hexaprenyl 3 methyl 5 hydroxy 6 methoxy 1 4 benzoquinone + S Adenosyl L methionine => S Adenosyl L homocysteine + Ubiquinone_6  (mitochondrion)
   Genes: COQ3 [YOL096C] and COQ4 [YDR204W] and COQ5 [YML110C] and COQ6 [YGR255C] and CAT5 [YOR125C] and COQ8 [YGL119W] and COQ9 [YLR201C]

7. 3 Hexaprenyl 4 5 dihydroxybenzoate hydroxylase  mitochondrial
   3 Hexaprenyl 4 hydroxybenzoate => 3 Hexaprenyl 4 5 dihydroxybenzoate  (cytosol)

8. Trans pentaprenyltranstransferase  mitochondrial, EC 2.5.1.-
   Isopentenyl_diphosphate + all trans Pentaprenyl diphosphate => all trans Hexaprenyl diphosphate  (mitochondrion)
   Genes: COQ1 [YBR003W]

9. Hydroxybenzoate octaprenyltransferase  mitochondrial, EC 2.5.1.39
   4_Hydroxybenzoate + all trans Hexaprenyl diphosphate => 3 Hexaprenyl 4 hydroxybenzoate  (mitochondrion)
   Genes: COQ2 [YNR041C]

Genes: COQ3, COQ4, COQ5, COQ6, CAT5, COQ8, COQ9, COQ2, COQ1